Peptidoglycan biosynthesis in Nocardiopsis alba ATCC BAA-2165
Subsystem of KBase model GCF_000294515.1, a genome-scale metabolic model of Nocardiopsis alba ATCC BAA-2165. It holds 7 reactions and 6 genes.
The model file names no subsystems; reactions are grouped by the subsystem or pathway that their identifiers have in BiGG, VMH, KEGG or MetaCyc, so a group may be only a fragment of its pathway.

1. Undecaprenyl-diphosphate phosphohydrolase (rxn03901_c0), EC 3.6.1.27
   H2O + Bactoprenyl diphosphate => Phosphate + 2 H+ + Undecaprenylphosphate  (cytosol)
   Genes: B005_RS15505

2. UDPMurAc(oyl-L-Ala-D-gamma-Glu-L-Lys-D-Ala-D-Ala):undecaprenyl-phosphate phospho-N-acetylmuramoyl-pentapeptide-transferase (rxn03903_c0), EC 2.7.8.13
   Undecaprenylphosphate + UDPMurAc(oyl-L-Ala-D-gamma-Glu-L-Lys-D-Ala-D-Ala) <=> UMP + MurAc(oyl-L-Ala-D-gamma-Glu-L-Lys-D-Ala-D-Ala)-diphospho- undecaprenol  (cytosol)
   Genes: B005_RS17175

3. UDP-N-acetylmuramoyl-L-alanyl-gamma-D-glutamyl-meso-2,6-diaminopimeloyl-D-alanyl-D-alanine:undecaprenyl-phosphate phospho-N-acetylmuramoyl-pentapeptide-transferase (rxn03904_c0), EC 2.7.8.13
   Undecaprenylphosphate + UDP-N-acetylmuramoyl-L-alanyl-D-glutamyl-6-carboxy-L-lysyl-D-alanyl- D-alanine <=> UMP + Undecaprenyl-diphospho-N-acetylmuramoyl-L-alanyl-D-glutamyl-meso-2-6-diaminopimeloyl-D-alanyl-D-alanine  (cytosol)
   Genes: B005_RS17175

4. UDP-N-acetyl-D-glucosamine:undecaprenyl-diphospho-N-acetylmuramoyl-L-alanyl-gamma-D-glutamyl-meso-2,6-diaminopimeloyl-D-alanyl-D-alanine 4-beta-N-acetylglucosaminlytransferase (rxn03408_c0), EC 2.4.1.227
   UDP-N-acetylglucosamine + Undecaprenyl-diphospho-N-acetylmuramoyl-L-alanyl-D-glutamyl-meso-2-6-diaminopimeloyl-D-alanyl-D-alanine <=> UDP + Undecaprenyl-diphospho-N-acetylmuramoyl--N-acetylglucosamine-L-ala-D-glu-meso-2-6-diaminopimeloyl-D-ala-D-ala  (cytosol)
   Genes: B005_RS17190 and B005_RS17930

5. Undecaprenyl-diphospho-N-acetylmuramoyl-(N-acetylglucosamine)- (rxn03409_c0), EC 6.3.1.2
   ATP + NH3 + Undecaprenyl-diphospho-N-acetylmuramoyl--N-acetylglucosamine-L-ala-D-glu-meso-2-6-diaminopimeloyl-D-ala-D-ala => ADP + Phosphate + H+ + Undecaprenyl-diphospho-N-acetylmuramoyl-(N-acetylglucosamine)-L-alanyl-D-glutaminyl-meso-2,6-diaminopimeloyl-D-alanyl-D-alanine  (cytosol)
   Genes: B005_RS00650 and B005_RS00710

6. UDP-N-acetyl-D-glucosamine:N-acetyl-alpha-D-muramyl(oyl-L-Ala-gamma-D-Glu-L-Lys-D-Ala-D-Ala)-diphosphoundecaprenol 4-beta-N-acetylglucosaminlytransferase (rxn03933_c0), EC 2.4.1.227
   UDP-N-acetylglucosamine + MurAc(oyl-L-Ala-D-gamma-Glu-L-Lys-D-Ala-D-Ala)-diphospho- undecaprenol <=> UDP + Undecaprenyl-diphospho-N-acetylmuramoyl-(N-acetylglucosamine)-L-alanyl-gamma-D-glutamyl-L-lysyl-D-alanyl-D-alanine  (cytosol)
   Genes: B005_RS17190 and B005_RS17930

7. Undecaprenyl-diphospho-N-acetylmuramoyl-(N-acetylglucosamine)-L-alanyl-gamma-D-glutamyl-L-lysyl-D-alanyl-D-alanine:ammonia ligase (ADP-forming) (rxn03407_c0), EC 6.3.5.-
   ATP + NH3 + Undecaprenyl-diphospho-N-acetylmuramoyl-(N-acetylglucosamine)-L-alanyl-gamma-D-glutamyl-L-lysyl-D-alanyl-D-alanine => ADP + Phosphate + H+ + Undecaprenyl-diphospho-N-acetylmuramoyl-(N-acetylglucosamine)-L-alanyl-D-isoglutaminyl-L-lysyl-D-alanyl-D-alanine  (cytosol)
   Genes: B005_RS00650 and B005_RS00710

Genes: B005_RS17190, B005_RS17930, B005_RS17175, B005_RS00650, B005_RS00710, B005_RS15505